Phenylalanine, tyrosine and tryptophan biosynthesis in Chlorobium limicola (strain DSM 245 / NBRC 103803)
Subsystem of Path2Models BMID000000141153, a genome-scale metabolic model of Chlorobium limicola (strain DSM 245 / NBRC 103803). It holds 29 reactions and 42 genes.
The model assigns no subsystems; reactions are grouped by the KEGG pathway of their KEGG reaction, so a group may be only a fragment of its pathway. Arrows are two-way because the pipeline did not curate directions.

1. L-serine hydro-lyase [adding 1-C-(indol-3-yl)glycerol 3-phosphate; L-tryptophan and glyceraldehyde-3-phosphate-forming] (MNXR5139_i), EC 4.2.1.20
   H2O + D-glyceraldehyde 3-phosphate + L-tryptophan zwitterion ⇌ L-serine + (1S,2R)-1-C-(indol-3-yl)glycerol 3-phosphate(2-)  (intracellular)
   Genes: Clim_0256 or Clim_0491 or Clim_0501 or MetaCyc_GHUH_274_MONOMER or MetaCyc_GHUH_515_MONOMER or MetaCyc_GHUH_525_MONOMER

2. (1S,2R)-1-C-(indol-3-yl)glycerol 3-phosphate D-glyceraldehyde-3-phosphate-lyase (MNXR5141_i), EC 4.1.2.8, 4.2.1.20
   indole + D-glyceraldehyde 3-phosphate ⇌ (1S,2R)-1-C-(indol-3-yl)glycerol 3-phosphate(2-)  (intracellular)
   Genes: Clim_0501 or MetaCyc_GHUH_274_MONOMER or MetaCyc_GHUH_515_MONOMER or MetaCyc_GHUH_525_MONOMER

3. 1-(2-Carboxyphenylamino)-1-deoxy-D-ribulose-5-phosphate carboxy-lyase(cyclizing) (MNXR3091_i), EC 4.1.1.48
   H(+) + 1-(2-carboxylatophenylamino)-1-deoxy-D-ribulose 5-phosphate(3-) ⇌ CO(2) + H2O + (1S,2R)-1-C-(indol-3-yl)glycerol 3-phosphate(2-)  (intracellular)
   Genes: Clim_0468 or MetaCyc_GHUH_490_MONOMER

4. prephenate hydro-lyase (decarboxylating; phenylpyruvate-forming) (MNXR4404_i), EC 1.3.1.12, 4.2.1.51, 4.2.1.91
   H(+) + prephenate ⇌ CO(2) + H2O + keto-phenylpyruvate  (intracellular)
   Genes: Clim_0474 or MetaCyc_GHUH_496_MONOMER

5. L-arogenate hydro-lyase (decarboxylating; L-phenylalanine-forming) (MNXR8552_i), EC 4.2.1.51, 4.2.1.91
   H(+) + L-arogenate(1-) ⇌ CO(2) + H2O + L-phenylalanine  (intracellular)
   Genes: Clim_0474

6. Prephenate:NAD+ oxidoreductase(decarboxylating) (MNXR4402_i), EC 1.3.1.12, 1.3.1.43, 1.3.1.52
   prephenate + NAD(+) ⇌ NADH(2-) + CO(2) + 3-(4-hydroxyphenyl)pyruvate  (intracellular)
   Genes: Clim_2408 or MetaCyc_GHUH_2459_MONOMER

7. L-tyrosine:2-oxoglutarate aminotransferase (MNXR32524_i), EC 2.6.1.1, 2.6.1.5, 2.6.1.57, 2.6.1.9
   2-oxoglutarate + L-tyrosine zwitterion ⇌ 3-(4-hydroxyphenyl)pyruvate + L-glutamate  (intracellular)
   Genes: Clim_1187 or Clim_1169

8. Prephenate:NADP+ oxidoreductase(decarboxylating) (MNXR4403_i), EC 1.3.1.13, 1.3.1.43
   CO(2) + 3-(4-hydroxyphenyl)pyruvate + NADPH ⇌ NADP(+) + prephenate  (intracellular)
   Genes: Clim_2408 or MetaCyc_GHUH_2459_MONOMER

9. Shikimate:NADP+ 3-oxidoreductase (MNXR55917_i), EC 1.1.1.25, 1.1.1.282
   H(+) + NADPH + 3-Dehydroshikimate ⇌ NADP(+) + shikimate  (intracellular)
   Genes: Clim_1797 or MetaCyc_GHUH_1843_MONOMER

10. ATP:shikimate 3-phosphotransferase (MNXR4842_i), EC 2.7.1.71
   H(+) + 3-phosphoshikimate + ADP ⇌ ATP + shikimate  (intracellular)
   Genes: Clim_0946 or MetaCyc_GHUH_976_MONOMER

11. Shikimate:pyrroloquinoline-quinone 3-oxidoreductase (MNXR59365_i), EC 1.1.5.8, 1.1.99.25
   3-Dehydroshikimate + pyrroloquinoline quinol(3-) ⇌ pyrroloquinoline quinone + shikimate  (intracellular)
   Genes: Clim_1797

12. shikimate:NAD+ 3-oxidoreductase (MNXR56274_i), EC 1.1.1.-, 1.1.1.25, 1.1.1.282
   H(+) + NADH(2-) + 3-Dehydroshikimate ⇌ shikimate + NAD(+)  (intracellular)
   Genes: Clim_1797

13. L-phenylalanine:NAD+ oxidoreductase (deaminating) (MNXR7121_i), EC 1.4.1.20, 1.4.1.9
   H2O + NAD(+) + L-phenylalanine ⇌ H(+) + NADH(2-) + NH4(+) + keto-phenylpyruvate  (intracellular)
   Genes: Clim_1169 or Clim_1187

14. chorismate pyruvate-lyase (amino-accepting; anthranilate-forming) (MNXR729_i), EC 4.1.3.27
   H(+) + anthranilate + H2O + pyruvate ⇌ NH4(+) + chorismate(2-)  (intracellular)
   Genes: Clim_0394 or Clim_1674

15. 5-O-(1-Carboxyvinyl)-3-phosphoshikimate phosphate-lyase (chorismate-forming) (MNXR1160_i), EC 4.2.3.5
   chorismate(2-) + phosphate ⇌ 5-O-(1-carboxylatovinyl)-3-phosphonatoshikimate  (intracellular)
   Genes: Clim_0881 or MetaCyc_GHUH_913_MONOMER

16. Phosphoenolpyruvate:3-phosphoshikimate 5-O-(1-carboxyvinyl)-transferase (MNXR4464_i), EC 2.5.1.19
   3-phosphoshikimate + phosphoenolpyruvate ⇌ 5-O-(1-carboxylatovinyl)-3-phosphonatoshikimate + phosphate  (intracellular)
   Genes: Clim_2123 or MetaCyc_GHUH_2172_MONOMER

17. Chorismate pyruvate-lyase (amino-accepting) (MNXR32743_i), EC 4.1.3.27
   H(+) + anthranilate + pyruvate + L-glutamate ⇌ chorismate(2-) + L-glutamine zwitterion  (intracellular)
   Genes: Clim_0394 or Clim_1674 or MetaCyc_GHUH_1719_MONOMER

18. Chorismate pyruvatemutase (MNXR1159_i), EC 5.4.99.5
   chorismate(2-) ⇌ prephenate  (intracellular)
   Genes: MetaCyc_GHUH_2565_MONOMER

19. L-Phenylalanine:oxygen oxidoreductase (deaminating) (MNXR10200_i), EC 1.4.3.2
   H2O + dioxygen + L-phenylalanine ⇌ NH4(+) + keto-phenylpyruvate + hydrogen peroxide  (intracellular)
   Genes: Clim_1169 or Clim_1187

20. L-Tyrosine:oxygen oxidoreductase (deaminating) (MNXR14134_i), EC 1.4.3.2
   H(+) + H2O + dioxygen + L-tyrosine zwitterion ⇌ H(+) + NH4(+) + 3-(4-hydroxyphenyl)pyruvate + hydrogen peroxide  (intracellular)
   Genes: Clim_1169 or Clim_1187

21. L-tyrosine:pyruvate aminotransferase (MNXR18726_i), EC 2.6.1.58
   pyruvate + L-tyrosine zwitterion ⇌ 3-(4-hydroxyphenyl)pyruvate + L-alanine zwitterion  (intracellular)
   Genes: Clim_1169 or Clim_1187

22. L-phenylalanine:pyruvate aminotransferase (MNXR8072_i), EC 2.6.1.58
   pyruvate + L-phenylalanine ⇌ keto-phenylpyruvate + L-alanine zwitterion  (intracellular)
   Genes: Clim_1169 or Clim_1187

23. L-Phenylalanine:2-oxoglutarate aminotransferase (MNXR32168_i), EC 2.6.1.1, 2.6.1.24, 2.6.1.42, 2.6.1.5, 2.6.1.57, 2.6.1.58, 2.6.1.60, 2.6.1.7, 2.6.1.9
   2-oxoglutarate + L-phenylalanine ⇌ keto-phenylpyruvate + L-glutamate  (intracellular)
   Genes: Clim_1169 or Clim_1187 or MetaCyc_GHUH_1234_MONOMER

24. L-serine hydro-lyase (adding indole; L-tryptophan-forming) (MNXR5140_i), EC 4.2.1.122, 4.2.1.20
   H2O + L-tryptophan zwitterion ⇌ indole + L-serine  (intracellular)
   Genes: Clim_0256 or Clim_0491 or Clim_0501 or MetaCyc_GHUH_274_MONOMER or MetaCyc_GHUH_515_MONOMER or MetaCyc_GHUH_525_MONOMER

25. Phosphoenolpyruvate:D-erythrose-4-phosphate C-(1-carboxyvinyl)transferase (phosphate hydrolysing, 2-carboxy-2-oxoethyl-forming) (MNXR1486_i), EC 2.5.1.54, 4.1.2.15
   H2O + D-erythrose 4-phosphate(2-) + phosphoenolpyruvate ⇌ 7-phospho-2-dehydro-3-deoxy-D-arabino-heptonate + phosphate  (intracellular)
   Genes: Clim_0968 or MetaCyc_GHUH_998_MONOMER

26. 2-Dehydro-3-deoxy-D-arabino-heptonate 7-phosphate phosphate-lyase (cyclyzing) (MNXR1594_i), EC 4.2.3.4, 4.6.1.3
   (-)-3-dehydroquinate + phosphate ⇌ 7-phospho-2-dehydro-3-deoxy-D-arabino-heptonate  (intracellular)
   Genes: Clim_0945 or Clim_1886 or MetaCyc_GHUH_975_MONOMER or MetaCyc_GHUH_1933_MONOMER

27. N-(5-Phospho-D-ribosyl)anthranilate:pyrophosphate phosphoribosyl-transferase (MNXR55047_i), EC 2.4.2.18
   anthranilate + 5-phosphoribosyl diphosphate ⇌ diphosphate(3-) + N-(5-phosphonato-beta-D-ribosyl)anthranilate  (intracellular)
   Genes: Clim_0631 or Clim_1114 or MetaCyc_GHUH_416_MONOMER or MetaCyc_GHUH_659_MONOMER or MetaCyc_GHUH_1144_MONOMER

28. N-(5-Phospho-beta-D-ribosyl)anthranilate ketol-isomerase (MNXR4422_i), EC 5.3.1.24
   N-(5-phosphonato-beta-D-ribosyl)anthranilate ⇌ 1-(2-carboxylatophenylamino)-1-deoxy-D-ribulose 5-phosphate(3-)  (intracellular)
   Genes: Clim_1643 or MetaCyc_GHUH_1688_MONOMER

29. 3-Dehydroquinate hydro-lyase (MNXR55233_i), EC 4.2.1.10
   H2O + 3-Dehydroshikimate ⇌ (-)-3-dehydroquinate  (intracellular)
   Genes: Clim_1119 or MetaCyc_GHUH_1149_MONOMER

Genes: Clim_0256, Clim_0491, Clim_0501, MetaCyc_GHUH_274_MONOMER, MetaCyc_GHUH_515_MONOMER, MetaCyc_GHUH_525_MONOMER, Clim_1187, Clim_1169, MetaCyc_GHUH_1234_MONOMER, Clim_0968, MetaCyc_GHUH_998_MONOMER, Clim_0881, MetaCyc_GHUH_913_MONOMER, Clim_0468, MetaCyc_GHUH_490_MONOMER, Clim_1643, MetaCyc_GHUH_1688_MONOMER, Clim_0631, Clim_1114, MetaCyc_GHUH_416_MONOMER, MetaCyc_GHUH_659_MONOMER, MetaCyc_GHUH_1144_MONOMER, Clim_0394, Clim_1674, MetaCyc_GHUH_1719_MONOMER, Clim_0474, MetaCyc_GHUH_496_MONOMER, Clim_2408, MetaCyc_GHUH_2459_MONOMER, Clim_2123, MetaCyc_GHUH_2172_MONOMER, Clim_0946, MetaCyc_GHUH_976_MONOMER, Clim_1797, MetaCyc_GHUH_1843_MONOMER, Clim_1119, MetaCyc_GHUH_1149_MONOMER, Clim_0945, Clim_1886, MetaCyc_GHUH_975_MONOMER, MetaCyc_GHUH_1933_MONOMER, MetaCyc_GHUH_2565_MONOMER